blankName (saracardoso/Metabolic_Models): Transport reactions (part 14 of 20)
Organism: Homo sapiens
4034 reactions and 586 genes.

- 21-hydroxypregnenolone [cytosol] + ATP [cytosol] + H2O [cytosol] → ADP [cytosol] + H+ [cytosol] + Pi [cytosol] + 21-hydroxypregnenolone [extracellular]. Transport of 21-Hydroxypregnenolone, Active Transport (EC 3.1.1.4), no gene assigned. Closed in the default model.
- 21-hydroxypregnenolone [cytosol] → 21-hydroxypregnenolone [extracellular]. Transport of 21-Hydroxypregnenolone, Diffusion (EC 3.1.1.4), no gene assigned. Closed in the default model.
- 4-hydroxyphenyllactate [cytosol] + H+ [cytosol] ⇌ H+ [extracellular] + 4-hydroxyphenyllactate [extracellular]. Transport of 3- (4-Hydroxyphenyl)Lactate (EC 3.1.1.4), no gene assigned.
- 3-(3-Hydroxy-Phenyl)Propionate Hydroxy Derivative Glucuronide [cytosol] ⇌ 3-(3-Hydroxy-Phenyl)Propionate Hydroxy Derivative Glucuronide [extracellular]. Transport of 3- (3-Hydroxy-Phenyl)Propionate Hydroxy Derivative Glucuronide into Urine (EC 3.1.1.4), no gene assigned. PMID 11375750.
- hydracrylate [cytosol] ⇌ hydracrylate [extracellular]. Transpot of 3-Hydroxypropionate (EC 3.1.1.4), no gene assigned.
- 3-methoxytyramine [cytosol] → 3-methoxytyramine [extracellular]. Transport of 3-Methoxytyramine, Diffusion (EC 3.1.1.4), no gene assigned. Closed in the default model.
- 3-ureidoisobutyrate [cytosol] → 3-ureidoisobutyrate [extracellular]. Transport of 3-Ureidoisobutyrate, Diffusion (EC 3.1.1.4), no gene assigned. Closed in the default model.
- 4-acetamidobutanoate [extracellular] ⇌ 4-acetamidobutanoate [cytosol]. Diffusion of 4-Acetamidobutanoate (EC 3.1.1.4), no gene assigned.
- gamma-butyrobetaine [cytosol] + Na+ [cytosol] ⇌ Na+ [extracellular] + gamma-butyrobetaine [extracellular]. Transport of 4- (Trimethylammonio)Butanoate, Sodium Symport (EC 3.1.1.4), no gene assigned.
- gamma-butyrobetaine [cytosol] + H+ [cytosol] → H+ [extracellular] + gamma-butyrobetaine [extracellular]. Transport of 4- (Trimethylammonio)Butanoate, Proton Symport (EC 3.1.1.4), no gene assigned. Closed in the default model.
- 5,6-Dihydrouracil [cytosol] + Na+ [cytosol] ⇌ Na+ [extracellular] + 5,6-Dihydrouracil [extracellular]. Transport of 5, 6-Dihydrouracil, Sodium Symport (EC 3.1.1.4), no gene assigned.
- 5,6-Dihydrouracil [cytosol] → 5,6-Dihydrouracil [extracellular]. Transport of 5, 6-Dihydrouracil, Diffusion (EC 3.1.1.4), no gene assigned. Closed in the default model.
- 5(S)-HPETE [cytosol] + ATP [cytosol] + H2O [cytosol] → ADP [cytosol] + H+ [cytosol] + Pi [cytosol] + 5(S)-HPETE [extracellular]. Transport of 5(S)-HPETE, Active Transport (EC 3.1.1.4), no gene assigned. PMID 9831619, 5555776, 23104810. Closed in the default model.
- 5(S)-HPETE [cytosol] ⇌ 5(S)-HPETE [extracellular]. Transport of 5(S)-HPETE, Diffusion (EC 3.1.1.4), no gene assigned.
- D-Arabitol [extracellular] → D-Arabitol [cytosol]. D-Arabitol Transport via Diffusion (EC 3.1.1.4), no gene assigned. Closed in the default model.
- H+ [extracellular] + D-Arabitol [extracellular] ⇌ H+ [cytosol] + D-Arabitol [cytosol]. D-Arabitol Transport in via Proton Symporter (EC 3.1.1.4), no gene assigned.
- N-acetyl-L-glutamate [cytosol] → N-acetyl-L-glutamate [extracellular]. Transport of N-Acetyl-L-Glutamate, Diffusion (EC 3.1.1.4), no gene assigned. Closed in the default model.
- Acetyl-Glycine [mitochondria] ⇌ Acetyl-Glycine [cytosol]. Intra-Cellular Transport of Acetyl-Glycine (EC 3.1.1.4), no gene assigned. PMID 24816252.
- Acetyl-Glycine [cytosol] ⇌ Acetyl-Glycine [extracellular]. Extracellular Transport of Acetyl-Glycine (EC 3.1.1.4), no gene assigned. PMID 24816252.
- Acetyl-L-Lysine [mitochondria] → Acetyl-L-Lysine [cytosol]. Intracellular Transport of Acetyl-Lysine (EC 3.1.1.4), no gene assigned. Closed in the default model.
- Acetyl-L-Lysine [cytosol] → Acetyl-L-Lysine [extracellular]. Transport of Acetyl-Lysine, Extracellular (EC 3.1.1.4), no gene assigned. Closed in the default model.
- N-acetylornithine [cytosol] ⇌ N-acetylornithine [extracellular]. Diffusion of N(2)-Acetyl-L-Ornithine (EC 3.1.1.4), no gene assigned.
- Acetyl-Threonine [mitochondria] → Acetyl-Threonine [cytosol]. Intra-Cellular Transport of Acetyl-Threonine (EC 3.1.1.4), no gene assigned. PMID 24816252. Closed in the default model.
- Acetyl-Threonine [cytosol] → Acetyl-Threonine [extracellular]. Extracellular Transport of Acetyl-Threonine (EC 3.1.1.4), no gene assigned. PMID 24816252. Closed in the default model.
- Adipic Acid [cytosol] ⇌ Adipic Acid [extracellular]. Transport of Adipic Acid, Diffusion (EC 3.1.1.4), no gene assigned. PMID 20086080, 16829065, 19801636, 10446294.
- 2-Hydroxyadipic Acid [cytosol] → 2-Hydroxyadipic Acid [extracellular]. Secretion of 2-Hydroxyadipic Acid (EC 3.1.1.4), no gene assigned. Closed in the default model.
- allantoin [cytosol] ⇌ allantoin [extracellular]. Transport of Allantoin (EC 3.1.1.4), no gene assigned.
- SAM [cytosol] ⇌ SAM [extracellular]. Transport of S-Adenosyl-L-Methionine, Paracellular Transport (EC 3.1.1.4), no gene assigned. PMID 15901349.
- 19-Hydroxyandrost-4-Ene-3,17-Dione [cytosol] → 19-Hydroxyandrost-4-Ene-3,17-Dione [extracellular]. Secretion of 19-Hydroxyandrost-4-Ene-3, 17-Dione (EC 3.1.2.2), no gene assigned. Closed in the default model.
- biliverdin [cytosol] + Na+ [cytosol] ⇌ Na+ [extracellular] + biliverdin [extracellular]. Transport of Biliverdin (EC 3.1.2.2), no gene assigned.
- (S)-2-aminobutanoate [cytosol] ⇌ (S)-2-aminobutanoate [extracellular]. (S)-2-Aminobutanoate (EC 3.1.2.2), no gene assigned.
- Na+ [cytosol] + N-acetylmethionine [cytosol] ⇌ Na+ [extracellular] + N-acetylmethionine [extracellular]. Transport of N-Acetylmethionine, Extracellular (EC 3.1.4.2), encoded by SLC13A3. PMID 15337171, 21554324.
- N-acetylmethionine [cytosol] → N-acetylmethionine [mitochondria]. Transport of N-Acetylmethionine, Intracellular (EC 3.5.1.17), no gene assigned. PMID 15337171, 21554324. Closed in the default model.
- lithocholate [endoplasmic reticulum] → lithocholate [cytosol]. Transport of Lithocholate, Intracellular, no gene assigned. Closed in the default model.
- lithocholate [peroxisome] → lithocholate [cytosol]. Transport of Lithocholate, Intracellular, no gene assigned. Closed in the default model.
- 3alpha,12alpha-dihydroxy-5beta-cholanate [cytosol] + ATP [cytosol] + H2O [cytosol] → ADP [cytosol] + H+ [cytosol] + Pi [cytosol] + 3alpha,12alpha-dihydroxy-5beta-cholanate [extracellular]. Transport of Deoxycholate, encoded by ABCB11 or ABCC3 or ABCC11. Closed in the default model.
- 13(S)-HPODE [cytosol] + ATP [cytosol] + H2O [cytosol] → ADP [cytosol] + H+ [cytosol] + Pi [cytosol] + 13(S)-HPODE [extracellular]. Transport of 13(S)-HPODE, Active, no gene assigned. PMID 9831619, 5555776, 23104810. Closed in the default model.
- 13(S)-HPODE [cytosol] ⇌ 13(S)-HPODE [extracellular]. Transport of 13(S)-HPODE, Diffusion, no gene assigned.
- 5(S)-HETE [cytosol] + ATP [cytosol] + H2O [cytosol] → ADP [cytosol] + H+ [cytosol] + Pi [cytosol] + 5(S)-HETE [extracellular]. Transport of 5(S)-HETE, Active Transport, no gene assigned. PMID 9831619, 5555776, 23104810. Closed in the default model.
- 5(S)-HETE [cytosol] ⇌ 5(S)-HETE [extracellular]. Transport of 5(S)-HETE, Diffusion, no gene assigned.
- ATP [cytosol] + H2O [cytosol] + taurodeoxycholate [cytosol] → ADP [cytosol] + H+ [cytosol] + Pi [cytosol] + taurodeoxycholate [extracellular]. Transport of Taurodeoxycholate, encoded by ABCB11 or ABCC3 or ABCC11. Closed in the default model.
- prostaglandin A2 [mitochondria] → prostaglandin A2 [cytosol]. Transport of Prostaglandin A2, Intracellular, no gene assigned. Closed in the default model.
- H+ [cytosol] + lipoxin A4 [cytosol] ⇌ H+ [extracellular] + lipoxin A4 [extracellular]. Transport of Lipoxin A4, Proton Symport, no gene assigned. PMID 7810593.
- H+ [cytosol] + lipoxin B4 [cytosol] → H+ [extracellular] + lipoxin B4 [extracellular]. Transport of Lipoxin B4, Proton Symport, no gene assigned. PMID 7810593. Closed in the default model.
- anandamide [cytosol] ⇌ anandamide [extracellular]. Transport of Anandamide, Diffusion, no gene assigned. PMID 15979096, 15930521.
- 5,6-EET [cytosol] + ATP [cytosol] + H2O [cytosol] → ADP [cytosol] + H+ [cytosol] + Pi [cytosol] + 5,6-EET [extracellular]. Transport of 5, 6-EET, Active Transport, no gene assigned. PMID 9831619, 5555776, 23104810. Closed in the default model.
- 5,6-EET [cytosol] ⇌ 5,6-EET [extracellular]. Transport of 5, 6-EET, Diffusion, no gene assigned.
- 8,9-EET [cytosol] ⇌ 8,9-EET [extracellular]. Transport of 8, 9-EET, Diffusion, no gene assigned.
- 8,9-EET [cytosol] + ATP [cytosol] + H2O [cytosol] → ADP [cytosol] + H+ [cytosol] + Pi [cytosol] + 8,9-EET [extracellular]. Transport of 8, 9-EET, Active Transport, no gene assigned. PMID 9831619, 5555776, 23104810. Closed in the default model.
- 9(10)-EpOME [cytosol] + ATP [cytosol] + H2O [cytosol] → ADP [cytosol] + H+ [cytosol] + Pi [cytosol] + 9(10)-EpOME [extracellular]. Transport of 9 (10)-Epome, Active Transport, no gene assigned. PMID 9831619, 5555776, 23104810. Closed in the default model.
- 9(10)-EpOME [cytosol] ⇌ 9(10)-EpOME [extracellular]. Transport of 9 (10)-Epome, Diffusion, no gene assigned.
- 12(13)-EpOME [cytosol] + ATP [cytosol] + H2O [cytosol] → ADP [cytosol] + H+ [cytosol] + Pi [cytosol] + 12(13)-EpOME [extracellular]. Transport of 12 (13)-Epome, FATP, no gene assigned. PMID 9831619, 5555776, 23104810. Closed in the default model.
- 12(13)-EpOME [cytosol] ⇌ 12(13)-EpOME [extracellular]. Transport of 12 (13)-Epome, Diffusion, no gene assigned.
- 6-oxo-prostaglandin F1alpha [endoplasmic reticulum] ⇌ 6-oxo-prostaglandin F1alpha [cytosol]. Transport of 6-Oxo-Prostaglandin F1Alpha, Intracellular, no gene assigned.
- ATP [cytosol] + H2O [cytosol] + 5beta-cholestane-3alpha,7alpha,12alpha,24s,25-pentol [cytosol] → ADP [cytosol] + H+ [cytosol] + Pi [cytosol] + 5beta-cholestane-3alpha,7alpha,12alpha,24s,25-pentol [extracellular]. Transport of 5Beta-Cholestane-3Alpha, 7Alpha, 12Alpha, 24S, 25-Pentol, Active Transport, encoded by ABCB11 or ABCC3 or ABCC11. Closed in the default model.
- ATP [cytosol] + H2O [cytosol] + 8-Dehydrocholesterol [cytosol] → ADP [cytosol] + H+ [cytosol] + Pi [cytosol] + 8-Dehydrocholesterol [extracellular]. Active Transport of 8-Dehydrocholesterol, no gene assigned. Closed in the default model.
- 8-Dehydrocholesterol [cytosol] → 8-Dehydrocholesterol [extracellular]. Transport of 8-Dehydrocholesterol, Diffusion, no gene assigned. Closed in the default model.
- N-acetyl-L-alanine [cytosol] ⇌ N-acetyl-L-alanine [extracellular]. Transport of Acetyl-Alanine, no gene assigned.
- N-acetyl-L-asparagine [cytosol] → N-acetyl-L-asparagine [extracellular]. Transport of N-Acetyl-L-Asparagine, no gene assigned. Closed in the default model.
- beta-hydroxy-beta-methylbutyrate [cytosol] ⇌ beta-hydroxy-beta-methylbutyrate [extracellular]. Transport for Beta-Hydroxy-Beta-Methylbutyrate, no gene assigned.
- 6-trans-LTB4 [cytosol] + ATP [cytosol] + H2O [cytosol] → ADP [cytosol] + H+ [cytosol] + Pi [cytosol] + 6-trans-LTB4 [extracellular]. Transport of 6-Trans-Leukotriene B4, Active Transport, no gene assigned. PMID 7966417.
- ATP [cytosol] + H2O [cytosol] + Cis,Cis-11,14-Eicosadienoic Acid [cytosol] → ADP [cytosol] + H+ [cytosol] + Pi [cytosol] + Cis,Cis-11,14-Eicosadienoic Acid [extracellular]. Transport of Cis, Cis-11, 14-Eicosadienoyl Coenzyme A, Active Transport, no gene assigned. PMID 24653705, 9831619, 5555776, 23104810. Closed in the default model.
- Cis,Cis-11,14-Eicosadienoic Acid [cytosol] ⇌ Cis,Cis-11,14-Eicosadienoic Acid [extracellular]. Transport of Cis, Cis-11, 14-Eicosadienoyl Coenzyme A, Diffusion, no gene assigned.
- androsterone sulfate [cytosol] ⇌ androsterone sulfate [extracellular]. Transport of Androsterone Sulfate, no gene assigned. PMID 20649839, 16317684.
- 5,12,20-TriHETE [cytosol] + ATP [cytosol] + H2O [cytosol] → ADP [cytosol] + H+ [cytosol] + Pi [cytosol] + 5,12,20-TriHETE [extracellular]. Transport of 5, 12, 20-Trihete, Active Transport, no gene assigned. PMID 7966417. Closed in the default model.
- ATP [cytosol] + H2O [cytosol] + leukotriene B5 [cytosol] → ADP [cytosol] + H+ [cytosol] + Pi [cytosol] + leukotriene B5 [extracellular]. Transport of Leukotriene B5, Active Transport, no gene assigned. PMID 7966417.
- cortisone [endoplasmic reticulum] → cortisone [cytosol]. Intracellular Transport of Cortisone, no gene assigned. PMID 20649839, 16317684. Closed in the default model.
- cortisone [cytosol] ⇌ cortisone [extracellular]. Extracellular Transport of Cortisone, no gene assigned. PMID 20649839, 16317684.
- ATP [cytosol] + H2O [cytosol] + Dodecanedioic Acid [cytosol] → ADP [cytosol] + H+ [cytosol] + Pi [cytosol] + Dodecanedioic Acid [extracellular]. Transport of Dodecanedioic Acid by FATP, no gene assigned. PMID 24653705, 9831619, 5555776, 23104810. Closed in the default model.
- Dodecanedioic Acid [cytosol] ⇌ Dodecanedioic Acid [extracellular]. Transport of Dodecanedioic Acid by Diffusion, no gene assigned.
- N-formimino-L-glutamate [cytosol] → N-formimino-L-glutamate [extracellular]. Transport of N-Formimidoyl-L-Glutamate, no gene assigned. Closed in the default model.
- galactitol [cytosol] ⇌ galactitol [extracellular]. Transport of Galactitol, no gene assigned.
- 2 H+ [cytosol] + Glycerol 2-Phosphate [cytosol] → 2 H+ [extracellular] + Glycerol 2-Phosphate [extracellular]. Transport of Glycerol-2-Phosphate, no gene assigned. Closed in the default model.
- methylmalonate [cytosol] + Pi [extracellular] → Pi [cytosol] + methylmalonate [extracellular]. Transport of Methylmalonate, Antiport with Phsophate, no gene assigned. PMID 18213522. Closed in the default model.
- ATP [cytosol] + H2O [cytosol] + Hexadecanediocacid [cytosol] → ADP [cytosol] + H+ [cytosol] + Pi [cytosol] + Hexadecanediocacid [extracellular]. Transport of Hexadecanediocacid by FATP, no gene assigned. PMID 24653705, 9831619, 5555776, 23104810. Closed in the default model.
- Hexadecanediocacid [cytosol] ⇌ Hexadecanediocacid [extracellular]. Transport of Hexadecanediocacid by Diffusion, no gene assigned. PMID 10331655, 11478366.
- homogentisate [cytosol] ⇌ homogentisate [extracellular]. Transport of Homogentisate, no gene assigned.
- Homocitrulline [cytosol] ⇌ Homocitrulline [extracellular]. Transport of Homocitrulline, no gene assigned.
- H+ [extracellular] + 3-(3-Hydroxy-Phenyl)Propionate [extracellular] ⇌ H+ [cytosol] + 3-(3-Hydroxy-Phenyl)Propionate [cytosol]. 3- (3-Hydroxyphenyl)Propionate Transport via Proton Symport, Reversible into Caco 2 Cells, no gene assigned. PMID 15479001, 12663291, 12739169.
- hexanoyl-CoA [peroxisome] → hexanoyl-CoA [cytosol]. Transport of Hexanoate, Peroxisome, no gene assigned. Closed in the default model.
- hexanoyl-CoA [cytosol] ⇌ hexanoyl-CoA [mitochondria]. MAR00169, encoded by DBI.
- hexanoyl-CoA [cytosol] ⇌ hexanoyl-CoA [extracellular]. Transport of Hexanoate, Cytosol, no gene assigned.
- 20-COOH-LTB4 [cytosol] + ATP [cytosol] + H2O [cytosol] → ADP [cytosol] + H+ [cytosol] + Pi [cytosol] + 20-COOH-LTB4 [extracellular]. Transport of W-Carboxy Leukotriene B4, Active Transport, no gene assigned. PMID 7966417. Closed in the default model.
- 20-OH-LTB4 [endoplasmic reticulum] + ATP [endoplasmic reticulum] + H2O [endoplasmic reticulum] → 20-OH-LTB4 [cytosol] + ADP [endoplasmic reticulum] + H+ [endoplasmic reticulum] + Pi [endoplasmic reticulum]. Transport of W-Hydroxyl Leukotriene B4, Intracellular Transport, no gene assigned. PMID 7966417. Closed in the default model.
- 20-OH-LTB4 [cytosol] + ATP [cytosol] + H2O [cytosol] → ADP [cytosol] + H+ [cytosol] + Pi [cytosol] + 20-OH-LTB4 [extracellular]. Transport of W-Hydroxyl Leukotriene B4, Active Transport, no gene assigned. PMID 7966417. Closed in the default model.
- Na+ [cytosol] + L-pipecolate [cytosol] ⇌ Na+ [extracellular] + L-pipecolate [extracellular]. Transport of L-Pipecolic Acid by Sodium Symport, Extracellular, no gene assigned. PMID 7464982.
- Na+ [cytosol] + L-pipecolate [cytosol] ⇌ L-pipecolate [peroxisome] + Na+ [peroxisome]. Transport of L-Pipecolic Acid by Sodium Symport, Intracellular, no gene assigned. PMID 7464982.
- ATP [cytosol] + H2O [cytosol] + lathosterol [cytosol] → ADP [cytosol] + H+ [cytosol] + Pi [cytosol] + lathosterol [extracellular]. Transport of Lathosterol, Energy Dependant, no gene assigned. Closed in the default model.
- lathosterol [cytosol] ⇌ lathosterol [extracellular]. Transport of Lathosterol, Diffusion, no gene assigned.
- (R)-mevalonate [cytosol] ⇌ (R)-mevalonate [extracellular]. Transport of (R)-Mevalonate, no gene assigned. PMID 3643925.
- N-(omega)-hydroxyarginine [cytosol] → N-(omega)-hydroxyarginine [extracellular]. Transport of N- (Omega)-Hydroxyarginine, Diffusion, no gene assigned. Closed in the default model.
- phenylacetate [cytosol] ⇌ phenylacetate [extracellular]. Transport of Phenylacetate by Diffusion, no gene assigned.
- L-hydroxylysine [cytosol] ⇌ L-hydroxylysine [extracellular]. Transport of Erythro-5-Hydroxy-L-Lysinium, Diffusion, no gene assigned.
- 3-phosphoserine [cytosol] ⇌ 3-phosphoserine [extracellular]. Transport of O-Phospho-L-Serine, Diffusion, no gene assigned.
- saccharopine [cytosol] → saccharopine [mitochondria]. Transport of L-Saccharopinate, Intracellular, no gene assigned. Closed in the default model.
- saccharopine [cytosol] → saccharopine [extracellular]. Transport of L-Saccharopinate, Extracellular, no gene assigned. Closed in the default model.
- Sebacicacid [cytosol] ⇌ Sebacicacid [extracellular]. Transport of Sebacic Acid by Diffusion, no gene assigned. PMID 20086080, 16829065, 19801636, 10446294.
- Suberic Acid [cytosol] ⇌ Suberic Acid [extracellular]. Transport of Suberic Acid by Diffusion, no gene assigned. PMID 20086080, 16829065, 19801636, 10446294.
- ATP [cytosol] + H2O [cytosol] + Cia-5,8, Tetradecadienoic Acid [cytosol] → ADP [cytosol] + H+ [cytosol] + Pi [cytosol] + Cia-5,8, Tetradecadienoic Acid [extracellular]. Transport of Cis-5, 8-Tetradecadienoic Acid, Active Transport, no gene assigned. PMID 24653705, 9831619, 5555776, 23104810. Closed in the default model.
- Cia-5,8, Tetradecadienoic Acid [cytosol] → Cia-5,8, Tetradecadienoic Acid [extracellular]. Transport of Cis-5, 8-Tetradecadienoic Acid, Diffusion, no gene assigned. Closed in the default model.
- ATP [cytosol] + H2O [cytosol] + threonate [cytosol] → ADP [cytosol] + H+ [cytosol] + Pi [cytosol] + threonate [extracellular]. Transport of L-Threonate by Active Transport, no gene assigned. PMID 10420182. Closed in the default model.
- urocanate [cytosol] ⇌ urocanate [extracellular]. Transport of Urocanate, no gene assigned.
- 10-HETE [endoplasmic reticulum] + ATP [endoplasmic reticulum] + H2O [endoplasmic reticulum] → 10-HETE [cytosol] + ADP [endoplasmic reticulum] + H+ [endoplasmic reticulum] + Pi [endoplasmic reticulum]. Transport of W-Hydroxyl Arachidonic Acid, Intracellular, no gene assigned. PMID 24653705, 9831619, 5555776, 23104810. Closed in the default model.
- Acetyl Isoleucine (Chemspider Id: 9964364) [mitochondria] → Acetyl Isoleucine (Chemspider Id: 9964364) [cytosol]. Transport of Acetyl Isoleucine, Intracellular, no gene assigned. Closed in the default model.
- Acetyl Isoleucine (Chemspider Id: 9964364) [cytosol] → Acetyl Isoleucine (Chemspider Id: 9964364) [extracellular]. Transport of Acetyl Isoleucine, Extracellular, no gene assigned. Closed in the default model.
- N-Acetylleucine [mitochondria] → N-Acetylleucine [cytosol]. Transport of Acetyl Leucine, Intracellular, no gene assigned. Closed in the default model.
- N-Acetylleucine [cytosol] → N-Acetylleucine [extracellular]. Transport of Acetyl Leucine, Extracellular, no gene assigned. Closed in the default model.
- Acetylhomoserine [mitochondria] → Acetylhomoserine [cytosol]. Transport of Acetyl Homoserine, Intracellular, no gene assigned. Closed in the default model.
- Acetylhomoserine [cytosol] → Acetylhomoserine [extracellular]. Transport of Acetyl Homoserine, Extracellular, no gene assigned. Closed in the default model.
- Phenylacetylglycine_phacgly [cytosol] → Phenylacetylglycine_phacgly [extracellular]. Transport of Phenylacetylglycine, Extracellular, no gene assigned. Closed in the default model.
- ATP [cytosol] + estriol [cytosol] + H2O [cytosol] → ADP [cytosol] + estriol [extracellular] + H+ [cytosol] + Pi [cytosol]. Transport of Estriol, no gene assigned. PMID 19489700. Closed in the default model.
- P-Cresol [extracellular] → P-Cresol [cytosol]. P-Cresol Uptake into the Liver, no gene assigned. PMID 21343587.
- trehalose [extracellular] → trehalose [cytosol]. Transport of Trehalose, Reversible, no gene assigned. PMID 12065209. Closed in the default model.
- 16alpha-hydroxyestrone [cytosol] ⇌ 16alpha-hydroxyestrone [extracellular]. Transport of 16Alpha-Hydroxyestrone, no gene assigned. PMID 24870542.
- maltotetraose [extracellular] ⇌ maltotetraose [cytosol]. Transport of Maltotetraose, Reversible, no gene assigned. PMID 24870542.
- dihydrobiopterin [cytosol] ⇌ dihydrobiopterin [extracellular]. Transport of 6,7-Dihydrobiopterin, no gene assigned. PMID 24870542.
- H+ [extracellular] + Alanyl-Arginyl-Cysteine [extracellular] → H+ [cytosol] + Alanyl-Arginyl-Cysteine [cytosol]. Transport of AlaArgCys, Extracellular, encoded by SLC15A1 or SLC15A2. Closed in the default model.
- H+ [extracellular] + Alanyl-Arginyl-Glycine [extracellular] → H+ [cytosol] + Alanyl-Arginyl-Glycine [cytosol]. Transport of AlaArgGly, Extracellular, encoded by SLC15A1 or SLC15A2. Closed in the default model.
- H+ [extracellular] + Alanyl-Asparaginyl-Leucine [extracellular] → H+ [cytosol] + Alanyl-Asparaginyl-Leucine [cytosol]. Transport of AlaAsnLeu, Extracellular, encoded by SLC15A1 or SLC15A2. Closed in the default model.
- H+ [extracellular] + Alanyl-Glycyl-Lysine [extracellular] → H+ [cytosol] + Alanyl-Glycyl-Lysine [cytosol]. Transport of AlaGlyLys, Extracellular, encoded by SLC15A1 or SLC15A2. Closed in the default model.
- H+ [extracellular] + Alanyl-Histidyl-Alanine [extracellular] → H+ [cytosol] + Alanyl-Histidyl-Alanine [cytosol]. Transport of AlaHisAla, Extracellular, encoded by SLC15A1 or SLC15A2. Closed in the default model.
- H+ [extracellular] + Alanyl-Lysine-Threonine [extracellular] → H+ [cytosol] + Alanyl-Lysine-Threonine [cytosol]. Transport of AlaLysThr, Extracellular, encoded by SLC15A1 or SLC15A2. Closed in the default model.
- H+ [extracellular] + Arginyl-Alanyl-Alanine [extracellular] → H+ [cytosol] + Arginyl-Alanyl-Alanine [cytosol]. Transport of ArgAlaAla, Extracellular, encoded by SLC15A1 or SLC15A2. Closed in the default model.
- H+ [extracellular] + Arginyl-Alanine-Phenylalanine [extracellular] → H+ [cytosol] + Arginyl-Alanine-Phenylalanine [cytosol]. Transport of ArgAlaPhe, Extracellular, encoded by SLC15A1 or SLC15A2. Closed in the default model.
- H+ [extracellular] + Arginyl-Alanyl-Threonine [extracellular] → H+ [cytosol] + Arginyl-Alanyl-Threonine [cytosol]. Transport of ArgAlaThr, Extracellular, encoded by SLC15A1 or SLC15A2. Closed in the default model.
- H+ [extracellular] + Arginyl-Arginine [extracellular] → H+ [cytosol] + Arginyl-Arginine [cytosol]. Transport of ArgArg, Extracellular, encoded by SLC15A1 or SLC15A2. Closed in the default model.
- H+ [extracellular] + Arginyl-Arginyl-Lysine [extracellular] → H+ [cytosol] + Arginyl-Arginyl-Lysine [cytosol]. Transport of ArgArgLys, Extracellular, encoded by SLC15A1 or SLC15A2. Closed in the default model.
- H+ [extracellular] + Arginyl-Arginyl-Metheonine [extracellular] → H+ [cytosol] + Arginyl-Arginyl-Metheonine [cytosol]. Transport of ArgArgMet, Extracellular, encoded by SLC15A1 or SLC15A2. Closed in the default model.
- H+ [extracellular] + Arginyl-Cystinyl-Glycine [extracellular] → H+ [cytosol] + Arginyl-Cystinyl-Glycine [cytosol]. Transport of ArgCysGly, Extracellular, encoded by SLC15A1 or SLC15A2. Closed in the default model.
- H+ [extracellular] + Arginyl-Cystinyl-Serine [extracellular] → H+ [cytosol] + Arginyl-Cystinyl-Serine [cytosol]. Transport of ArgCysSer, Extracellular, encoded by SLC15A1 or SLC15A2. Closed in the default model.
- H+ [extracellular] + Arginyl-Glutamyl-Glutamate [extracellular] → H+ [cytosol] + Arginyl-Glutamyl-Glutamate [cytosol]. Transport of ArgGluGlu, Extracellular, encoded by SLC15A1 or SLC15A2. Closed in the default model.
- H+ [extracellular] + Arginyl-Glutamyl-Proline [extracellular] → H+ [cytosol] + Arginyl-Glutamyl-Proline [cytosol]. Transport of ArgGluPro, Extracellular, encoded by SLC15A1 or SLC15A2. Closed in the default model.
- H+ [extracellular] + Arginyl-Glycyl-Glycine [extracellular] → H+ [cytosol] + Arginyl-Glycyl-Glycine [cytosol]. Transport of ArgGlyGly, Extracellular, encoded by SLC15A1 or SLC15A2. Closed in the default model.
- H+ [extracellular] + Arginyl-Histidyl-Threonine [extracellular] → H+ [cytosol] + Arginyl-Histidyl-Threonine [cytosol]. Transport of ArgHisThr, Extracellular, encoded by SLC15A1 or SLC15A2. Closed in the default model.
- H+ [extracellular] + Arginyl-Leucyl-Phenylalanine [extracellular] → H+ [cytosol] + Arginyl-Leucyl-Phenylalanine [cytosol]. Transport of ArgLeuPhe, Extracellular, encoded by SLC15A1 or SLC15A2. Closed in the default model.
- H+ [extracellular] + Arginyl-Lysyl-Aspartate [extracellular] → H+ [cytosol] + Arginyl-Lysyl-Aspartate [cytosol]. Transport of ArgLysAsp, Extracellular, encoded by SLC15A1 or SLC15A2. Closed in the default model.
- H+ [extracellular] + Arginyl-Phenylalanine-Arginine [extracellular] → H+ [cytosol] + Arginyl-Phenylalanine-Arginine [cytosol]. Transport of ArgPheArg, Extracellular, encoded by SLC15A1 or SLC15A2. Closed in the default model.
- H+ [extracellular] + Arginyl-Prolyl-Methionine [extracellular] → H+ [cytosol] + Arginyl-Prolyl-Methionine [cytosol]. Transport of ArgProMet, Extracellular, encoded by SLC15A1 or SLC15A2. Closed in the default model.
- H+ [extracellular] + Arginyl-Prolyl-Threonine [extracellular] → H+ [cytosol] + Arginyl-Prolyl-Threonine [cytosol]. Transport of ArgProThr, Extracellular, encoded by SLC15A1 or SLC15A2. Closed in the default model.
- H+ [extracellular] + Arginyl-Seryl-Serine [extracellular] → H+ [cytosol] + Arginyl-Seryl-Serine [cytosol]. Transport of ArgSerSer, Extracellular, encoded by SLC15A1 or SLC15A2. Closed in the default model.
- H+ [extracellular] + Argtyrval [extracellular] → H+ [cytosol] + Argtyrval [cytosol]. Transport of ArgtyrVal, Extracellular, encoded by SLC15A1 or SLC15A2. Closed in the default model.
- H+ [extracellular] + Arginyl-Valyl-Cysteine [extracellular] → H+ [cytosol] + Arginyl-Valyl-Cysteine [cytosol]. Transport of ArgValCys, Extracellular, encoded by SLC15A1 or SLC15A2. Closed in the default model.
- H+ [extracellular] + Arginyl-Valyl-Tryptophan [extracellular] → H+ [cytosol] + Arginyl-Valyl-Tryptophan [cytosol]. Transport of ArgValTrp, Extracellular, encoded by SLC15A1 or SLC15A2. Closed in the default model.
- H+ [extracellular] + Asparaginyl-Asparaginyl-Arginine [extracellular] → H+ [cytosol] + Asparaginyl-Asparaginyl-Arginine [cytosol]. Transport of AsnAsnArg, Extracellular, encoded by SLC15A1 or SLC15A2. Closed in the default model.
- H+ [extracellular] + Asparaginyl-Cysteinyl-Cysteine [extracellular] → H+ [cytosol] + Asparaginyl-Cysteinyl-Cysteine [cytosol]. Transport of AsnCysCys, Extracellular, encoded by SLC15A1 or SLC15A2. Closed in the default model.
- H+ [extracellular] + Asparaginyl-Methionyl-Proline [extracellular] → H+ [cytosol] + Asparaginyl-Methionyl-Proline [cytosol]. Transport of AsnMetPro, Extracellular, encoded by SLC15A1 or SLC15A2. Closed in the default model.
- H+ [extracellular] + Asparaginyl-Phenylalanyl-Aspartate [extracellular] → H+ [cytosol] + Asparaginyl-Phenylalanyl-Aspartate [cytosol]. Transport of AsnPheAsp, Extracellular, encoded by SLC15A1 or SLC15A2. Closed in the default model.
- H+ [extracellular] + Asparaginyl-Phenylalanyl-Cysteine [extracellular] → H+ [cytosol] + Asparaginyl-Phenylalanyl-Cysteine [cytosol]. Transport of AsnPheCys, Extracellular, encoded by SLC15A1 or SLC15A2. Closed in the default model.
- H+ [extracellular] + Asparaginyl-Tyrosyl-Glycine [extracellular] → H+ [cytosol] + Asparaginyl-Tyrosyl-Glycine [cytosol]. Transport of AsntyrGly, Extracellular, encoded by SLC15A1 or SLC15A2. Closed in the default model.
- H+ [extracellular] + Asparaginyl-Tyrosyl-Phenylalanine [extracellular] → H+ [cytosol] + Asparaginyl-Tyrosyl-Phenylalanine [cytosol]. Transport of AsntyrPhe, Extracellular, encoded by SLC15A1 or SLC15A2. Closed in the default model.
- H+ [extracellular] + Asparaginyl-Tyrosyl-Threonine [extracellular] → H+ [cytosol] + Asparaginyl-Tyrosyl-Threonine [cytosol]. Transport of AsntyrThr, Extracellular, encoded by SLC15A1 or SLC15A2. Closed in the default model.
- H+ [extracellular] + Asparaginyl-Alanyl-Arginine [extracellular] → H+ [cytosol] + Asparaginyl-Alanyl-Arginine [cytosol]. Transport of AspAlaArg, Extracellular, encoded by SLC15A1 or SLC15A2. Closed in the default model.
- H+ [extracellular] + Aspartyl-Asparaginyl-Glutamate [extracellular] → H+ [cytosol] + Aspartyl-Asparaginyl-Glutamate [cytosol]. Transport of AspAsnGlu, Extracellular, encoded by SLC15A1 or SLC15A2. Closed in the default model.
- H+ [extracellular] + Aspartyl-Glutamate [extracellular] → H+ [cytosol] + Aspartyl-Glutamate [cytosol]. Transport of AspGlu, Extracellular, encoded by SLC15A1 or SLC15A2. Closed in the default model.
- H+ [extracellular] + Aspartyl-Glutamyl-Proline [extracellular] → H+ [cytosol] + Aspartyl-Glutamyl-Proline [cytosol]. Transport of AspGluPro, Extracellular, encoded by SLC15A1 or SLC15A2. Closed in the default model.
- H+ [extracellular] + Aspartyl-Glutamyl-Tryptophan [extracellular] → H+ [cytosol] + Aspartyl-Glutamyl-Tryptophan [cytosol]. Transport of AspGluTrp, Extracellular, encoded by SLC15A1 or SLC15A2. Closed in the default model.
- H+ [extracellular] + Aspartyl-Histidyl-Cysteine [extracellular] → H+ [cytosol] + Aspartyl-Histidyl-Cysteine [cytosol]. Transport of AspHisCys, Extracellular, encoded by SLC15A1 or SLC15A2. Closed in the default model.
- H+ [extracellular] + Aspartyl-Histidyl-Proline [extracellular] → H+ [cytosol] + Aspartyl-Histidyl-Proline [cytosol]. Transport of AspHisPro, Extracellular, encoded by SLC15A1 or SLC15A2. Closed in the default model.
- H+ [extracellular] + Aspartyl-Lysyl-Glutamate [extracellular] → H+ [cytosol] + Aspartyl-Lysyl-Glutamate [cytosol]. Transport of AspLysGlu, Extracellular, encoded by SLC15A1 or SLC15A2. Closed in the default model.
- H+ [extracellular] + Aspartyl-Lysyl-Histidine [extracellular] → H+ [cytosol] + Aspartyl-Lysyl-Histidine [cytosol]. Transport of AspLysHis, Extracellular, encoded by SLC15A1 or SLC15A2. Closed in the default model.
- H+ [extracellular] + Aspartyl-Methionyl-Aspartate [extracellular] → H+ [cytosol] + Aspartyl-Methionyl-Aspartate [cytosol]. Transport of AspMetAsp, Extracellular, encoded by SLC15A1 or SLC15A2. Closed in the default model.
- H+ [extracellular] + Aspartyl-Prolyl-Lysine [extracellular] → H+ [cytosol] + Aspartyl-Prolyl-Lysine [cytosol]. Transport of AspProLys, Extracellular, encoded by SLC15A1 or SLC15A2. Closed in the default model.
- H+ [extracellular] + Aspartyl-Valyl-Asparagine [extracellular] → H+ [cytosol] + Aspartyl-Valyl-Asparagine [cytosol]. Transport of AspValAsn, Extracellular, encoded by SLC15A1 or SLC15A2. Closed in the default model.
- H+ [extracellular] + Cystyl-Asparaginyl-Methionine [extracellular] → H+ [cytosol] + Cystyl-Asparaginyl-Methionine [cytosol]. Transport of CysAsnMet, Extracellular, encoded by SLC15A1 or SLC15A2. Closed in the default model.
- H+ [extracellular] + Cystyl-Aspartyl-Phenylalanine [extracellular] → H+ [cytosol] + Cystyl-Aspartyl-Phenylalanine [cytosol]. Transport of CysAspPhe, Extracellular, encoded by SLC15A1 or SLC15A2. Closed in the default model.
- H+ [extracellular] + Cystyl-Cysteine [extracellular] → H+ [cytosol] + Cystyl-Cysteine [cytosol]. Transport of CysCys, Extracellular, encoded by SLC15A1 or SLC15A2. Closed in the default model.
- H+ [extracellular] + Cystyl-Glutaminyl-Methionine [extracellular] → H+ [cytosol] + Cystyl-Glutaminyl-Methionine [cytosol]. Transport of CysGlnMet, Extracellular, encoded by SLC15A1 or SLC15A2. Closed in the default model.
- H+ [extracellular] + Cystyl-Glutamyl-Histidine [extracellular] → H+ [cytosol] + Cystyl-Glutamyl-Histidine [cytosol]. Transport of CysGluHis, Extracellular, encoded by SLC15A1 or SLC15A2. Closed in the default model.
- H+ [extracellular] + Cystyl-Glutamyl-Tryptophan [extracellular] → H+ [cytosol] + Cystyl-Glutamyl-Tryptophan [cytosol]. Transport of CysGluTrp, Extracellular, encoded by SLC15A1 or SLC15A2. Closed in the default model.
- H+ [extracellular] + Cystyl-Leucyl-Threonine [extracellular] → H+ [cytosol] + Cystyl-Leucyl-Threonine [cytosol]. Transport of CysLeuThr, Extracellular, encoded by SLC15A1 or SLC15A2. Closed in the default model.
- H+ [extracellular] + Cystyl-Seryl-Methionine [extracellular] → H+ [cytosol] + Cystyl-Seryl-Methionine [cytosol]. Transport of CysSerMet, Extracellular, encoded by SLC15A1 or SLC15A2. Closed in the default model.
- H+ [extracellular] + Cystyl-Tyrosyl-Asparagine [extracellular] → H+ [cytosol] + Cystyl-Tyrosyl-Asparagine [cytosol]. Transport of CystyrAsn, Extracellular, encoded by SLC15A1 or SLC15A2. Closed in the default model.
- H+ [extracellular] + Glutaminyl-Asparaginyl-Glutamine [extracellular] → H+ [cytosol] + Glutaminyl-Asparaginyl-Glutamine [cytosol]. Transport of GlnAsnGln, Extracellular, encoded by SLC15A1 or SLC15A2. Closed in the default model.
- H+ [extracellular] + Glutaminyl-Histidyl-Histidine [extracellular] → H+ [cytosol] + Glutaminyl-Histidyl-Histidine [cytosol]. Transport of GlnHisHis, Extracellular, encoded by SLC15A1 or SLC15A2. Closed in the default model.
- H+ [extracellular] + Glutaminyl-Histidyl-Lysine [extracellular] → H+ [cytosol] + Glutaminyl-Histidyl-Lysine [cytosol]. Transport of GlnHisLys, Extracellular, encoded by SLC15A1 or SLC15A2. Closed in the default model.
- H+ [extracellular] + Glutaminyl-Lysyl-Lysine [extracellular] → H+ [cytosol] + Glutaminyl-Lysyl-Lysine [cytosol]. Transport of GlnLysLys, Extracellular, encoded by SLC15A1 or SLC15A2. Closed in the default model.
- H+ [extracellular] + Glutaminyl-Lysyl-Tryptophan [extracellular] → H+ [cytosol] + Glutaminyl-Lysyl-Tryptophan [cytosol]. Transport of GlnLysTrp, Extracellular, encoded by SLC15A1 or SLC15A2. Closed in the default model.
- H+ [extracellular] + Glutaminyl-Prolyl-Glutamate [extracellular] → H+ [cytosol] + Glutaminyl-Prolyl-Glutamate [cytosol]. Transport of GlnProGlu, Extracellular, encoded by SLC15A1 or SLC15A2. Closed in the default model.
- H+ [extracellular] + Glutaminyl-Tryptophanyl-Glutamate [extracellular] → H+ [cytosol] + Glutaminyl-Tryptophanyl-Glutamate [cytosol]. Transport of GlnTrpGlu, Extracellular, encoded by SLC15A1 or SLC15A2. Closed in the default model.
- H+ [extracellular] + Glutaminyl-Tyrosyl-Leucine [extracellular] → H+ [cytosol] + Glutaminyl-Tyrosyl-Leucine [cytosol]. Transport of GlntyrLeu, Extracellular, encoded by SLC15A1 or SLC15A2. Closed in the default model.
- H+ [extracellular] + Glutaminyl-Arginyl-Leucine [extracellular] → H+ [cytosol] + Glutaminyl-Arginyl-Leucine [cytosol]. Transport of GluArgLeu, Extracellular, encoded by SLC15A1 or SLC15A2. Closed in the default model.
- H+ [extracellular] + Glutaminyl-Asparaginyl-Leucine [extracellular] → H+ [cytosol] + Glutaminyl-Asparaginyl-Leucine [cytosol]. Transport of GluAsnLeu, Extracellular, encoded by SLC15A1 or SLC15A2. Closed in the default model.
- H+ [extracellular] + Glutamyl-Glutamate [extracellular] → H+ [cytosol] + Glutamyl-Glutamate [cytosol]. Transport of GluGlu, Extracellular, encoded by SLC15A1 or SLC15A2. Closed in the default model.
- H+ [extracellular] + Glutamyl-Isoleucyl-Lysine [extracellular] → H+ [cytosol] + Glutamyl-Isoleucyl-Lysine [cytosol]. Transport of GluIleLys, Extracellular, encoded by SLC15A1 or SLC15A2. Closed in the default model.
- H+ [extracellular] + Glutamyl-Leucine [extracellular] → H+ [cytosol] + Glutamyl-Leucine [cytosol]. Transport of GluLeu, Extracellular, encoded by SLC15A1 or SLC15A2. Closed in the default model.
- H+ [extracellular] + Glutamyl-Methionine [extracellular] → H+ [cytosol] + Glutamyl-Methionine [cytosol]. Transport of GluMet, Extracellular, encoded by SLC15A1 or SLC15A2. Closed in the default model.
- H+ [extracellular] + Glutamyl-Methioninyl-Histidine [extracellular] → H+ [cytosol] + Glutamyl-Methioninyl-Histidine [cytosol]. Transport of GluMetHis, Extracellular, encoded by SLC15A1 or SLC15A2. Closed in the default model.
- H+ [extracellular] + Glutamyl-Threonine [extracellular] → H+ [cytosol] + Glutamyl-Threonine [cytosol]. Transport of GluThr, Extracellular, encoded by SLC15A1 or SLC15A2. Closed in the default model.
- H+ [extracellular] + Glutamyl-Threonyl-Lysine [extracellular] → H+ [cytosol] + Glutamyl-Threonyl-Lysine [cytosol]. Transport of GluThrLys, Extracellular, encoded by SLC15A1 or SLC15A2. Closed in the default model.
- H+ [extracellular] + Glutamyl-Tryptophanyl-Alanine [extracellular] → H+ [cytosol] + Glutamyl-Tryptophanyl-Alanine [cytosol]. Transport of GluTrpAla, Extracellular, encoded by SLC15A1 or SLC15A2. Closed in the default model.
- H+ [extracellular] + Glycyl-Histidyl-Asparagine [extracellular] → H+ [cytosol] + Glycyl-Histidyl-Asparagine [cytosol]. Transport of GlyHisAsn, Extracellular, encoded by SLC15A1 or SLC15A2. Closed in the default model.